One carbon pool by folate in Yersinia pseudotuberculosis serotype IB (strain PB1/+)
Subsystem of Path2Models BMID000000140483, a genome-scale metabolic model of Yersinia pseudotuberculosis serotype IB (strain PB1/+). It holds 27 reactions and 26 genes.
The model assigns no subsystems; reactions are grouped by the KEGG pathway of their KEGG reaction, so a group may be only a fragment of its pathway. Arrows are two-way because the pipeline did not curate directions.

1. 5,10-Methylenetetrahydrofolate:dUMP C-methyltransferase, EC 2.1.1.45
   (6R)-5,10-methylenetetrahydrofolate + dUMP <=> dTMP + dihydrofolate(2-)  (intracellular)
   Genes: YPTS_3155 or MetaCyc_GHIH_3293_MONOMER
   KEGG R02101

2. 5,6,7,8-tetrahydrofolate:NAD+ oxidoreductase, EC 1.5.1.3
   H(+) + NADH(2-) + dihydrofolate(2-) <=> (6S)-5,6,7,8-tetrahydrofolate + NAD(+)  (intracellular)
   Genes: YPTS_0652
   KEGG R00936

3. dihydrofolate:NAD+ oxidoreductase, EC 1.5.1.3
   H(+) + NADH(2-) + folate <=> dihydrofolate(2-) + NAD(+)  (intracellular)
   Genes: YPTS_0652
   KEGG R02235

4. 5,6,7,8-tetrahydrofolate:NADP+ oxidoreductase, EC 1.5.1.3
   H(+) + dihydrofolate(2-) + NADPH <=> NADP(+) + (6S)-5,6,7,8-tetrahydrofolate  (intracellular)
   Genes: YPTS_0652 or MetaCyc_GHIH_756_MONOMER
   KEGG R00939

5. dihydrofolate:NADP+ oxidoreductase, EC 1.5.1.3
   H(+) + NADPH + folate <=> dihydrofolate(2-) + NADP(+)  (intracellular)
   Genes: YPTS_0652
   KEGG R02236

6. 5-methyltetrahydrofolate:NADP+ oxidoreductase, EC 1.5.1.20, 1.7.99.5
   H(+) + (6R)-5,10-methylenetetrahydrofolate + NADPH <=> 5-methyltetrahydrofolate(2-) + NADP(+)  (intracellular)
   Genes: YPTS_0110 or YPTS_0369
   KEGG R01224

7. 5-Methyltetrahydrofolate:L-homocysteine S-methyltransferase, EC 2.1.1.13, 2.1.1.14
   L-methionine zwitterion + (6S)-5,6,7,8-tetrahydrofolate <=> homocysteine zwitterion + 5-methyltetrahydrofolate(2-)  (intracellular)
   Genes: YPTS_3839 or YPTS_0264 or MetaCyc_GHIH_3979_MONOMER
   KEGG R00946

8. 5-methyltetrahydrofolate:NAD+ oxidoreductase, EC 1.5.1.20
   H(+) + NADH(2-) + (6R)-5,10-methylenetetrahydrofolate <=> 5-methyltetrahydrofolate(2-) + NAD(+)  (intracellular)
   Genes: YPTS_0110 or YPTS_0369 or MetaCyc_GHIH_467_MONOMER or MetaCyc_GHIH_197_MONOMER
   KEGG R07168

9. 5-methyltetrahydrofolate:ferredoxin oxidoreductase, EC 1.5.7.1
   2 H(+) + 2 reduced ferredoxin + (6R)-5,10-methylenetetrahydrofolate <=> 2 oxidized ferredoxin + 5-methyltetrahydrofolate(2-)  (intracellular)
   Genes: YPTS_0110 or YPTS_0369 or MetaCyc_GHIH_467_MONOMER
   KEGG R01217

10. Trimethylsulfonium:tetrahydrofolate N-methyltransferase, EC 2.1.1.19
   H(+) + 5-methyltetrahydrofolate(2-) + dimethyl sulfide <=> trimethylsulfonium + (6S)-5,6,7,8-tetrahydrofolate  (intracellular)
   KEGG R02573

11. 10-Formyltetrahydrofolate:5'-phosphoribosylglycinamide formyltransferase, EC 2.1.2.2
   H(+) + N(2)-formyl-N(1)-(5-phospho-D-ribosyl)glycinamide(2-) + (6S)-5,6,7,8-tetrahydrofolate <=> 10-formyltetrahydrofolate(2-) + N(1)-(5-phospho-D-ribosyl)glycinamide(1-)  (intracellular)
   Genes: YPTS_1775 or YPTS_2901 or YPTS_0321 or MetaCyc_GHIH_3033_MONOMER
   KEGG R04325

12. 10-Formyltetrahydrofolate:5'-phosphoribosyl-5-amino-4-imidazolecarboxamide formyltransferase, EC 2.1.2.3
   10-formyltetrahydrofolate(2-) + 5-amino-1-(5-phospho-D-ribosyl)imidazole-4-carboxamide(2-) <=> 5-formamido-1-(5-phospho-D-ribosyl)imidazole-4-carboxamide(2-) + (6S)-5,6,7,8-tetrahydrofolate  (intracellular)
   Genes: YPTS_0321 or YPTS_1775 or YPTS_2901 or MetaCyc_GHIH_418_MONOMER
   KEGG R04560

13. 5,10-Methylenetetrahydrofolate:glycine hydroxymethyltransferase, EC 2.1.2.1
   (6R)-5,10-methylenetetrahydrofolate + H2O + glycine <=> L-serine + (6S)-5,6,7,8-tetrahydrofolate  (intracellular)
   Genes: YPTS_2978 or YPTS_3313 or MetaCyc_GHIH_3110_MONOMER
   KEGG R00945

14. S-aminomethyldihydrolipoylprotein:(6S)-tetrahydrofolate aminomethyltransferase (ammonia-forming), EC 2.1.2.10
   NH4(+) + dihydrolipoylprotein + (6R)-5,10-methylenetetrahydrofolate <=> (6S)-5,6,7,8-tetrahydrofolate + S(8)-aminomethyldihydrolipoylprotein  (intracellular)
   Genes: YPTS_3313 or YPTS_2978
   KEGG R04125

15. 10-Formyltetrahydrofolate amidohydrolase, EC 3.5.1.10
   H2O + 10-formyltetrahydrofolate(2-) <=> H(+) + formate + (6S)-5,6,7,8-tetrahydrofolate  (intracellular)
   Genes: YPTS_2163 or MetaCyc_GHIH_2287_MONOMER
   KEGG R00944

16. Formate:tetrahydrofolate ligase (ADP-forming), EC 3.5.4.9, 6.3.4.3
   ATP + formate + (6S)-5,6,7,8-tetrahydrofolate <=> 10-formyltetrahydrofolate(2-) + ADP + phosphate  (intracellular)
   Genes: YPTS_0321 or YPTS_1775 or YPTS_2901
   KEGG R00943

17. 5,10-Methenyltetrahydrofolate 5-hydrolase (decyclizing), EC 3.5.4.9, 6.3.4.3
   H2O + (6R)-5,10-methenyltetrahydrofolate <=> H(+) + 10-formyltetrahydrofolate(2-)  (intracellular)
   Genes: YPTS_1085 or MetaCyc_GHIH_1194_MONOMER
   KEGG R01655

18. 10-Formyltetrahydrofolate:L-methionyl-tRNA N-formyltransferase, EC 2.1.2.9
   (6S)-5,6,7,8-tetrahydrofolate + N-formylmethionyl-tRNA(fMet) <=> 10-formyltetrahydrofolate(2-) + Met-tRNA(Met)  (intracellular)
   Genes: YPTS_3858
   KEGG R03940

19. R04326, EC 2.1.2.2
   H2O + N(1)-(5-phospho-D-ribosyl)glycinamide(1-) + (6R)-5,10-methenyltetrahydrofolate <=> 2 H(+) + N(2)-formyl-N(1)-(5-phospho-D-ribosyl)glycinamide(2-) + (6S)-5,6,7,8-tetrahydrofolate  (intracellular)
   Genes: YPTS_1775 or YPTS_2901
   KEGG R04326

20. 5,6,7,8-tetrahydrofolate:NAD+ oxidoreductase, EC 1.5.1.3
   2 H(+) + 2 NADH(2-) + folate <=> (6S)-5,6,7,8-tetrahydrofolate + 2 NAD(+)  (intracellular)
   Genes: YPTS_0652
   KEGG R00937

21. 5,10-methylenetetrahydrofolate:NAD+ oxidoreductase, EC 1.5.1.15, 1.5.1.5
   (6R)-5,10-methylenetetrahydrofolate + NAD(+) <=> NADH(2-) + (6R)-5,10-methenyltetrahydrofolate  (intracellular)
   Genes: YPTS_1085 or MetaCyc_GHIH_1194_MONOMER
   KEGG R01218

22. 5,10-methylenetetrahydrofolate:NADP+ oxidoreductase, EC 1.5.1.5
   (6R)-5,10-methylenetetrahydrofolate + NADP(+) <=> (6R)-5,10-methenyltetrahydrofolate + NADPH  (intracellular)
   Genes: YPTS_1085 or MetaCyc_GHIH_1194_MONOMER
   KEGG R01220

23. 5-Formyltetrahydrofolate cyclo-ligase (ADP-forming), EC 6.3.3.2
   H(+) + ATP + 5-Formyltetrahydrofolate <=> H(+) + (6R)-5,10-methenyltetrahydrofolate + ADP + phosphate  (intracellular)
   Genes: YPTS_3320
   KEGG R02301

24. S-Aminomethyldihydrolipoylprotein:(6S)-tetrahydrofolate aminomethyltransferase (ammonia-forming), EC 2.1.2.10
   H2O + (6R)-5,10-methenyltetrahydrofolate <=> H(+) + 5-Formyltetrahydrofolate  (intracellular)
   Genes: YPTS_3313
   KEGG R02300

25. 5,6,7,8-tetrahydrofolate:NADP+ oxidoreductase, EC 1.5.1.3
   2 H(+) + 2 NADPH + folate <=> 2 NADP(+) + (6S)-5,6,7,8-tetrahydrofolate  (intracellular)
   Genes: YPTS_0652
   KEGG R00940

26. 5-Formiminotetrahydrofolate:L-glutamate N-formiminotransferase, EC 2.1.2.5, 4.3.1.4
   L-glutamate + 5-formimidoyltetrahydrofolate(2-) <=> N-formimidoyl-L-glutamate(1-) + (6S)-5,6,7,8-tetrahydrofolate  (intracellular)
   Genes: YPTS_2020
   KEGG R02287

27. 5,10-Methylenetetrahydrofolate:D-alanine 2-hydroxymethyltransferase, EC 2.1.2.7
   D-alanine zwitterion + (6R)-5,10-methylenetetrahydrofolate + H2O <=> 2-methylserine zwitterion + (6S)-5,6,7,8-tetrahydrofolate  (intracellular)
   Genes: YPTS_2978 or YPTS_3313
   KEGG R01225

Genes: YPTS_1775, YPTS_2901, YPTS_0321, MetaCyc_GHIH_3033_MONOMER, MetaCyc_GHIH_418_MONOMER, YPTS_3155, MetaCyc_GHIH_3293_MONOMER, YPTS_2978, YPTS_3313, MetaCyc_GHIH_3110_MONOMER, YPTS_3839, YPTS_0264, MetaCyc_GHIH_3979_MONOMER, YPTS_2163, MetaCyc_GHIH_2287_MONOMER, YPTS_0652, MetaCyc_GHIH_756_MONOMER, YPTS_0110, YPTS_0369, MetaCyc_GHIH_467_MONOMER, MetaCyc_GHIH_197_MONOMER, YPTS_1085, MetaCyc_GHIH_1194_MONOMER, YPTS_3320, YPTS_3858, YPTS_2020